AGORA2 Escherichia coli LCT EC106: genome-scale metabolic model of Escherichia coli LCT EC106 (version 2.01)
AGORA2 reconstructs the metabolism of human-associated microbes: drafts from KBase/ModelSEED refined with the DEMETER pipeline (Heinken et al. 2023, PMID 36658342).

The model has 3562 reactions, 3099 metabolites and 1429 genes. Metabolites by compartment: cytosol 1997, extracellular space 551, periplasm 551.

Subsystems (reactions, genes):
- Transport, periplasmatic: 1137, 0
- Exchange/demand reaction: 571, 113
- Glycerophospholipid metabolism: 205, 76
- Drug metabolism: 182, 4
- Fatty acid synthesis: 133, 15
- Nucleotide interconversion: 86, 76
- Arginine and proline metabolism: 47, 76
- Cell wall biosynthesis: 40, 37
- Reactions with no subsystem: 39, 18
- Glycolysis/gluconeogenesis: 38, 68
- Pyruvate metabolism: 34, 78
- Xenobiotics metabolism: 34, 40
- Valine, leucine, and isoleucine metabolism: 31, 40
- Lipopolysaccharide biosynthesis: 31, 34
- Pentose and glucuronate interconversions: 30, 59
- Pentose phosphate pathway: 30, 43
- Methionine and cysteine metabolism: 30, 43
- Folate metabolism: 29, 32
- Fructose and mannose metabolism: 29, 63
- Ubiquinone and other terpenoid-quinone biosynthesis: 28, 18
- Citric acid cycle: 26, 46
- Starch and sucrose metabolism: 26, 28
- Flavonoid, isoflavonoid, and polyphenol metabolism: 23, 21
- Glycine, serine, alanine, and threonine metabolism: 23, 41
- Pyrimidine synthesis: 23, 22
- Fatty acid oxidation: 22, 24
- Lysine metabolism: 21, 25
- Glyoxylate and dicarboxylate metabolism: 20, 41
- Vitamin B12 metabolism: 20, 13
- NAD metabolism: 20, 31
- Terpenoid backbone biosynthesis: 20, 17
- Phenylalanine metabolism: 20, 29
- Biotin metabolism: 19, 12
- Tryptophan metabolism: 18, 28
- Aminosugar metabolism: 18, 34
- Peptide metabolism: 18, 10
- Purine catabolism: 17, 28
- Pyrimidine catabolism: 16, 22
- Propanoate metabolism: 16, 31
- Miscellaneous: 16, 27
- Vitamin B2 metabolism: 16, 23
- Histidine metabolism: 16, 18
- Vitamin B6 metabolism: 15, 22
- Sulfur metabolism: 15, 23
- Thiamine metabolism: 15, 23
- Galactose metabolism: 15, 25
- CoA synthesis: 13, 11
- Purine synthesis: 13, 14
- Sphingolipid metabolism: 13, 8
- Glutathione metabolism: 12, 24
- Glutamate metabolism: 12, 17
- Alanine and aspartate metabolism: 12, 20
- Inositol phosphate metabolism: 11, 10
- Butanoate metabolism: 10, 12
- Tyrosine metabolism: 9, 22
- Heme synthesis: 9, 11
- Ascorbate and aldarate metabolism: 8, 11
- Beta-alanine metabolism: 8, 17
- Urea cycle: 8, 18
- Nucleotide sugar metabolism: 7, 13
- N-glycan degradation: 7, 8
- Bile acid metabolism: 6, 2
- Others: 6, 8
- Methane metabolism: 5, 6
- Plant polysaccharide degradation: 5, 4
- Cholesterol metabolism: 5, 6
- O-glycan degradation: 5, 3
- Unassigned: 5, 8
- Aminobenzoate degradation: 4, 6
- Nucleotide salvage pathway: 4, 6
- Phenylpropanoid biosynthesis: 4, 2
- Squalene and cholesterol synthesis: 4, 7
- Primary amine metabolism: 4, 6
- Geraniol degradation: 4, 11
- Nitrogen metabolism: 4, 4
- Vitamin A metabolism: 4, 13
- Zeatin biosynthesis: 3, 4
- Fluorobenzoate degradation: 3, 1
- Benzoate degradation: 3, 2
- Steroid metabolism: 3, 5
- Tetrahydrobiopterin metabolism: 3, 2
- Fatty acid biosynthesis: 3, 2
- Taurine and hypotaurine metabolism: 3, 7
- ROS detoxification: 3, 9
- Toluene degradation: 2, 3
- Atrazine degradation: 2, 2
- Oxidative phosphorylation: 2, 3
- Biosynthesis of siderophore group nonribosomal peptides: 2, 5
- Diterpenoid biosynthesis: 2, 1
- tRNA Charging: 2, 3
- Bile acid synthesis: 2, 11
- Histone phosphorylation: 2, 5
- Limonene and pinene degradation: 2, 3
- Naphthalene degradation: 2, 5
- CoA catabolism: 2, 3
- Isoquinoline alkaloid biosynthesis: 2, 2
- Selenoamino acid metabolism: 2, 6
- Carbon fixation pathways in prokaryotes: 1, 5
- Glycine, serine and threonine metabolism: 1, 1
- Ether lipid metabolism: 1, 1
- Transport, extracellular: 1, 0
- C5-branched dibasic acid metabolism: 1, 2
- Nicotine degradation: 1, 1
- Heparan sulfate degradation: 1, 1
- Glycosphingolipid metabolism: 1, 2
- Arachidonic acid metabolism: 1, 2
- D-Arginine and D-ornithine metabolism: 1, 2
- Cyanoamino acid metabolism: 1, 2
- Lipoate metabolism: 1, 2
- Carbon fixation in photosynthetic organisms: 1, 1